Pathway: Biosynthesis of cofactors - Flagellimonas alginilytica
KEGG pathway faj01240
Organism: Flagellimonas alginilytica (Prokaryotes > Bacteria > Bacteroidota > Flagellimonas)
Projected from a reference pathway through KEGG orthologs, so not all of it need apply to this organism.
Only part of this genome's gene assignments is listed here.
Class: Pathway map

[Heme biosynthesis, plants and bacteria, glutamate => heme (module M00121, complete in this genome)]
(1) L-Glutamate => L-Glutamyl-tRNA(Glu). tRNA(Glu) + L-Glutamate + ATP <=> L-Glutamyl-tRNA(Glu) + Diphosphate + AMP (R05578, EC 6.1.1.17). Catalysed by glutamyl-tRNA synthetase: gltX (ABTP35_06730).
(2) L-Glutamyl-tRNA(Glu) => (S)-4-Amino-5-oxopentanoate. L-Glutamyl-tRNA(Glu) + NADPH + H+ <=> (S)-4-Amino-5-oxopentanoate + tRNA(Glu) + NADP+ (R04109, EC 1.2.1.70). Catalysed by glutamyl-tRNA reductase: hemA (ABTP35_07445).
(3) (S)-4-Amino-5-oxopentanoate => 5-Aminolevulinate. Reaction R02272.
(4) 5-Aminolevulinate => Porphobilinogen. 2 5-Aminolevulinate <=> Porphobilinogen + 2 H2O (R00036, EC 4.2.1.24). Catalysed by porphobilinogen synthase: hemB (ABTP35_07400).
(5) Porphobilinogen => Hydroxymethylbilane. 4 Porphobilinogen + H2O <=> Hydroxymethylbilane + 4 Ammonia (R00084, EC 2.5.1.61). Catalysed by hydroxymethylbilane synthase: hemC (ABTP35_07440).
(6) Hydroxymethylbilane => Uroporphyrinogen III. Reaction R03165.
(7) Uroporphyrinogen III => Coproporphyrinogen III. Uroporphyrinogen III <=> Coproporphyrinogen III + 4 CO2 (R03197, EC 4.1.1.37). Catalysed by uroporphyrinogen decarboxylase: hemE (ABTP35_07430).
(8) Coproporphyrinogen III => Protoporphyrinogen IX. Coproporphyrinogen III + Oxygen <=> Protoporphyrinogen IX + 2 CO2 + 2 H2O (R03220, EC 1.3.3.3). Catalysed by coproporphyrinogen III oxidase: hemF (ABTP35_07415). Alternatively: Coproporphyrinogen III + 2 S-Adenosyl-L-methionine <=> Protoporphyrinogen IX + 2 CO2 + 2 L-Methionine + 2 5'-Deoxyadenosine (R06895, EC 1.3.98.3). Catalysed by oxygen-independent coproporphyrinogen III oxidase: hemN (ABTP35_09400).
(9) Protoporphyrinogen IX => Protoporphyrin. Reaction R03222 or R09489 or R12605.
(10) Protoporphyrin => Heme. Protoporphyrin + Fe2+ <=> Heme + 2 H+ (R00310, EC 4.98.1.1). Catalysed by protoporphyrin/coproporphyrin ferrochelatase: hemH (ABTP35_07470).

[Lipoic acid biosynthesis, plants and bacteria, octanoyl-ACP => dihydrolipoyl-E2/H (module M00881, complete in this genome)]
(1) Octanoyl-[acp] => [Lipoyl-carrier protein E2]-N6-octanoyl-L-lysine. Octanoyl-[acp] + Lipoyl-carrier protein E2 <=> [Lipoyl-carrier protein E2]-N6-octanoyl-L-lysine + Acyl-carrier protein (R12427, EC 2.3.1.181). Catalysed by lipoyl(octanoyl) transferase: lipB (ABTP35_03905).
(2) [Lipoyl-carrier protein E2]-N6-octanoyl-L-lysine => Enzyme N6-(dihydrolipoyl)lysine. [Lipoyl-carrier protein E2]-N6-octanoyl-L-lysine + [Fe-S] cluster scaffold protein carrying a [4Fe-4S]2+ cluster + 2 S-Adenosyl-L-methionine + 2 Reduced [2Fe-2S] ferredoxin + 8 H+ <=> Enzyme N6-(dihydrolipoyl)lysine + [Fe-S] cluster scaffold protein + 2 Hydrogen sulfide + 4 Fe2+ + 2 L-Methionine + 2 5'-Deoxyadenosine + 2 Oxidized [2Fe-2S] ferredoxin (R12423, EC 2.8.1.8). Catalysed by lipoyl synthase: lipA (ABTP35_11085).
(3) From the substrate of step 1: Octanoyl-[acp] => [Glycine cleavage system H]-N6-octanoyl-L-lysine. Octanoyl-[acp] + Glycine cleavage system H <=> [Glycine cleavage system H]-N6-octanoyl-L-lysine + Acyl-carrier protein (R12428, EC 2.3.1.181). Catalysed by lipoyl(octanoyl) transferase: lipB.
(4) [Glycine cleavage system H]-N6-octanoyl-L-lysine => Dihydrolipoylprotein. [Glycine cleavage system H]-N6-octanoyl-L-lysine + [Fe-S] cluster scaffold protein carrying a [4Fe-4S]2+ cluster + 2 S-Adenosyl-L-methionine + 2 Reduced [2Fe-2S] ferredoxin + 8 H+ <=> Dihydrolipoylprotein + [Fe-S] cluster scaffold protein + 2 Hydrogen sulfide + 4 Fe2+ + 2 L-Methionine + 2 5'-Deoxyadenosine + 2 Oxidized [2Fe-2S] ferredoxin (R12424, EC 2.8.1.8). Catalysed by lipoyl synthase: lipA.

[Adenine ribonucleotide biosynthesis, IMP => ADP,ATP (module M00049, complete in this genome)]
(1) IMP => N6-(1,2-Dicarboxyethyl)-AMP. Reaction R01135.
(2) N6-(1,2-Dicarboxyethyl)-AMP => AMP. N6-(1,2-Dicarboxyethyl)-AMP <=> Fumarate + AMP (R01083, EC 4.3.2.2). Catalysed by adenylosuccinate lyase: purB (ABTP35_11605).
(3) AMP => ADP. ATP + AMP <=> 2 ADP (R00127, EC 2.7.4.3). Catalysed by adenylate kinase: ABTP35_03545.
(4) ADP => ATP. Reaction R00331.

[Pantothenate biosynthesis, valine/L-aspartate => pantothenate (module M00119, partly present)]
(1) L-Valine <=> 3-Methyl-2-oxobutanoic acid. L-Valine + 2-Oxoglutarate <=> 3-Methyl-2-oxobutanoic acid + L-Glutamate (R01214, EC 2.6.1.42). Catalysed by branched-chain amino acid aminotransferase: ABTP35_02135.
(2) 3-Methyl-2-oxobutanoic acid => 2-Dehydropantoate. 5,10-Methylenetetrahydrofolate + 3-Methyl-2-oxobutanoic acid + H2O <=> Tetrahydrofolate + 2-Dehydropantoate (R01226, EC 2.1.2.11). Catalysed by 3-methyl-2-oxobutanoate hydroxymethyltransferase: panB (ABTP35_16495).
(3) 2-Dehydropantoate => (R)-Pantoate. Reaction R02472.
(4) New starting compound: L-Aspartate => beta-Alanine. L-Aspartate <=> beta-Alanine + CO2 (R00489, EC 4.1.1.11). Catalysed by aspartate 1-decarboxylase: panD (ABTP35_05370).
(5) (R)-Pantoate + beta-Alanine => Pantothenate. ATP + (R)-Pantoate + beta-Alanine <=> AMP + Diphosphate + Pantothenate (R02473, EC 6.3.2.1). Catalysed by pantoate--beta-alanine ligase: panC (ABTP35_05365).

[C1-unit interconversion, prokaryotes (module M00140, partly present)]
(1) Tetrahydrofolate => 5,10-Methylenetetrahydrofolate. 5,10-Methylenetetrahydrofolate + Glycine + H2O <=> Tetrahydrofolate + L-Serine (R00945, EC 2.1.2.1). Catalysed by glycine hydroxymethyltransferase: glyA (ABTP35_16600).
(2) 5,10-Methylenetetrahydrofolate <=> 5,10-Methenyltetrahydrofolate. 5,10-Methylenetetrahydrofolate + NADP+ <=> 5,10-Methenyltetrahydrofolate + NADPH (R01220, EC 1.5.1.5). Catalysed by methylenetetrahydrofolate dehydrogenase (NADP+) / methenyltetrahydrofolate cyclohydrolase: folD (ABTP35_03160).
(3) 5,10-Methenyltetrahydrofolate <=> 10-Formyltetrahydrofolate. 5,10-Methenyltetrahydrofolate + H2O <=> 10-Formyltetrahydrofolate + H+ (R01655, EC 3.5.4.9). Catalysed by methylenetetrahydrofolate dehydrogenase (NADP+) / methenyltetrahydrofolate cyclohydrolase: folD.
(4) 10-Formyltetrahydrofolate => Tetrahydrofolate. Reaction R00943.

[NAD biosynthesis, aspartate => quinolinate => NAD (module M00115, partly present)]
(1) L-Aspartate => Iminoaspartate. Reaction R00481 or R07410 or R07407.
(2) Iminoaspartate => Quinolinate. Reaction R04292.
(3) Quinolinate => Nicotinate D-ribonucleotide. Nicotinate D-ribonucleotide + Diphosphate + CO2 <=> Quinolinate + 5-Phospho-alpha-D-ribose 1-diphosphate (R03348, EC 2.4.2.19). Catalysed by nicotinate-nucleotide pyrophosphorylase (carboxylating): nadC (ABTP35_00160).
(4) Nicotinate D-ribonucleotide => Deamino-NAD+. ATP + Nicotinate D-ribonucleotide <=> Diphosphate + Deamino-NAD+ (R03005, EC 2.7.7.18). Catalysed by nicotinate-nucleotide adenylyltransferase: nadD (ABTP35_07715).
(5) Deamino-NAD+ => NAD+. ATP + Deamino-NAD+ + Ammonia <=> AMP + Diphosphate + NAD+ (R00189, EC 6.3.1.5). Catalysed by NAD+ synthase: nadE (ABTP35_10620).

[Further reactions]
Uroporphyrinogen III => Precorrin 2. 2 S-Adenosyl-L-methionine + Uroporphyrinogen III <=> 2 S-Adenosyl-L-homocysteine + Precorrin 2 (R03194, EC 2.1.1.107). Catalysed by uroporphyrin-III C-methyltransferase: cobA (ABTP35_10435).
Isochorismate => 2-Succinyl-5-enolpyruvyl-6-hydroxy-3-cyclohexene-1-carboxylate. Isochorismate + 2-Oxoglutarate <=> 2-Succinyl-5-enolpyruvyl-6-hydroxy-3-cyclohexene-1-carboxylate + CO2 (R08165, EC 2.2.1.9). Catalysed by 2-succinyl-5-enolpyruvyl-6-hydroxy-3-cyclohexene-1-carboxylate synthase: menD (ABTP35_14730).
Malonyl-[acp] methyl ester => 3-Ketoglutaryl-[acp] methyl ester. Malonyl-[acp] methyl ester + Malonyl-[acyl-carrier protein] <=> 3-Ketoglutaryl-[acp] methyl ester + CO2 + Acyl-carrier protein (R10115, EC 2.3.1.179). Catalysed by 3-oxoacyl-[acyl-carrier-protein] synthase II: fabF (ABTP35_05930).
3-Ketoglutaryl-[acp] methyl ester => 3-Hydroxyglutaryl-[acp] methyl ester. 3-Ketoglutaryl-[acp] methyl ester + NADPH + H+ <=> 3-Hydroxyglutaryl-[acp] methyl ester + NADP+ (R10116, EC 1.1.1.100). Catalysed by 3-oxoacyl-[acyl-carrier protein] reductase: ABTP35_11890.
Glutaryl-[acp] methyl ester => 3-Ketopimeloyl-[acp] methyl ester. Glutaryl-[acp] methyl ester + Malonyl-[acyl-carrier protein] <=> 3-Ketopimeloyl-[acp] methyl ester + CO2 + Acyl-carrier protein (R10119, EC 2.3.1.179). Catalysed by 3-oxoacyl-[acyl-carrier-protein] synthase II: fabF.
3-Ketopimeloyl-[acp] methyl ester => 3-Hydroxypimeloyl-[acp] methyl ester. 3-Ketopimeloyl-[acp] methyl ester + NADPH + H+ <=> 3-Hydroxypimeloyl-[acp] methyl ester + NADP+ (R10120, EC 1.1.1.100). Catalysed by 3-oxoacyl-[acyl-carrier protein] reductase: ABTP35_11890.
GTP => 2,5-Diamino-6-(5-phospho-D-ribosylamino)pyrimidin-4(3H)-one. GTP + 4 H2O <=> Formate + 2,5-Diamino-6-(5-phospho-D-ribosylamino)pyrimidin-4(3H)-one + 2 Orthophosphate (R00425, EC 3.5.4.25). Catalysed by 3,4-dihydroxy 2-butanone 4-phosphate synthase / GTP cyclohydrolase II: ribB (ABTP35_16345).
2,5-Diamino-6-(5-phospho-D-ribosylamino)pyrimidin-4(3H)-one => 5-Amino-6-(5'-phosphoribosylamino)uracil. 2,5-Diamino-6-(5-phospho-D-ribosylamino)pyrimidin-4(3H)-one + H2O <=> 5-Amino-6-(5'-phosphoribosylamino)uracil + Ammonia (R03459, EC 3.5.4.26). Catalysed by diaminohydroxyphosphoribosylaminopyrimidine deaminase / 5-amino-6-(5-phosphoribosylamino)uracil reductase: ribD (ABTP35_16790).
5-Amino-6-(5'-phosphoribosylamino)uracil => 5-Amino-6-(5'-phospho-D-ribitylamino)uracil. 5-Amino-6-(5'-phospho-D-ribitylamino)uracil + NADP+ <=> 5-Amino-6-(5'-phosphoribosylamino)uracil + NADPH + H+ (R03458, EC 1.1.1.193). Catalysed by diaminohydroxyphosphoribosylaminopyrimidine deaminase / 5-amino-6-(5-phosphoribosylamino)uracil reductase: ribD.
D-Ribulose 5-phosphate => L-3,4-Dihydroxybutan-2-one 4-phosphate. D-Ribulose 5-phosphate <=> L-3,4-Dihydroxybutan-2-one 4-phosphate + Formate (R07281, EC 4.1.99.12). Catalysed by 3,4-dihydroxy 2-butanone 4-phosphate synthase / GTP cyclohydrolase II: ribB.
5-Amino-6-(1-D-ribitylamino)uracil + L-3,4-Dihydroxybutan-2-one 4-phosphate => 6,7-Dimethyl-8-(D-ribityl)lumazine. 5-Amino-6-(1-D-ribitylamino)uracil + L-3,4-Dihydroxybutan-2-one 4-phosphate <=> 6,7-Dimethyl-8-(D-ribityl)lumazine + 2 H2O + Orthophosphate (R04457, EC 2.5.1.78). Catalysed by 6,7-dimethyl-8-ribityllumazine synthase: ribH (ABTP35_01460).
Thiamin monophosphate => Thiamin diphosphate. ATP + Thiamin monophosphate <=> ADP + Thiamin diphosphate (R00617, EC 2.7.4.16). Catalysed by thiamine-monophosphate kinase: thiL (ABTP35_07270).
1,4-Dihydroxy-2-naphthoate + all-trans-Polyprenyl diphosphate => Demethylmenaquinol. all-trans-Polyprenyl diphosphate + 1,4-Dihydroxy-2-naphthoate <=> Demethylmenaquinol + Diphosphate + CO2 (R10757, EC 2.5.1.74). Catalysed by 1,4-dihydroxy-2-naphthoate polyprenyltransferase: menA (ABTP35_14750).
Coproporphyrin III => Fe-coproporphyrin III. Fe-coproporphyrin III + 2 H+ <=> Coproporphyrin III + Fe2+ (R11329, EC 4.99.1.9). Catalysed by protoporphyrin/coproporphyrin ferrochelatase: hemH.
3-Hydroxy-L-kynurenine => 3-Hydroxyanthranilate. 3-Hydroxy-L-kynurenine + H2O <=> 3-Hydroxyanthranilate + L-Alanine (R02668, EC 3.7.1.3). Catalysed by kynureninase: kynU (ABTP35_10995).
7,8-Dihydroneopterin => 6-(Hydroxymethyl)-7,8-dihydropterin. 7,8-Dihydroneopterin <=> Glycolaldehyde + 6-(Hydroxymethyl)-7,8-dihydropterin (R03504, EC 4.1.2.25). Catalysed by 7,8-dihydroneopterin aldolase/epimerase/oxygenase: folB (ABTP35_06680).
6-(Hydroxymethyl)-7,8-dihydropterin => Dihydropteroate. 6-(Hydroxymethyl)-7,8-dihydropterin + 4-Aminobenzoate <=> Dihydropteroate + H2O (R03066, EC 2.5.1.15). Catalysed by dihydropteroate synthase: folP (ABTP35_02680).
6-Hydroxymethyl-7,8-dihydropterin diphosphate => Dihydropteroate. 6-Hydroxymethyl-7,8-dihydropterin diphosphate + 4-Aminobenzoate <=> Diphosphate + Dihydropteroate (R03067, EC 2.5.1.15). Catalysed by dihydropteroate synthase: folP.
D-Glucuronate => L-Gulonate. L-Gulonate + NADP+ <=> D-Glucuronate + NADPH + H+ (R01481, EC 1.1.1.2). Catalysed by alcohol dehydrogenase (NADP+): ABTP35_13425.
2-Oxo-3-hydroxy-4-phosphobutanoate <=> O-Phospho-4-hydroxy-L-threonine. O-Phospho-4-hydroxy-L-threonine + 2-Oxoglutarate <=> 2-Oxo-3-hydroxy-4-phosphobutanoate + L-Glutamate (R05085, EC 2.6.1.52). Catalysed by phosphoserine aminotransferase: serC (ABTP35_15270).
Pantetheine 4'-phosphate => Dephospho-CoA. ATP + Pantetheine 4'-phosphate <=> Diphosphate + Dephospho-CoA (R03035, EC 2.7.7.3). Catalysed by pantetheine-phosphate adenylyltransferase: coaD (ABTP35_11220).
Thiamin monophosphate => Thiamine. Thiamin monophosphate + H2O <=> Thiamine + Orthophosphate (R02135, EC 3.1.3.1). Catalysed by alkaline phosphatase: ABTP35_06415.
L-Glutamine => Carbamoyl phosphate. 2 ATP + L-Glutamine + HCO3- + H2O <=> 2 ADP + Orthophosphate + L-Glutamate + Carbamoyl phosphate (R00575, EC 6.3.5.5). Catalysed by carbamoyl-phosphate synthase small subunit: carA (ABTP35_03245).
N-Carbamoyl-L-aspartate => (S)-Dihydroorotate. (S)-Dihydroorotate + H2O <=> N-Carbamoyl-L-aspartate (R01993, EC 3.5.2.3). Catalysed by dihydroorotase: ABTP35_15190.
Orotate + 5-Phospho-alpha-D-ribose 1-diphosphate => Orotidine 5'-phosphate. Orotidine 5'-phosphate + Diphosphate <=> Orotate + 5-Phospho-alpha-D-ribose 1-diphosphate (R01870, EC 2.4.2.10). Catalysed by orotate phosphoribosyltransferase: pyrE (ABTP35_11195).
Orotidine 5'-phosphate => UMP. Orotidine 5'-phosphate <=> UMP + CO2 (R00965, EC 4.1.1.23). Catalysed by orotidine-5'-phosphate decarboxylase: pyrF (ABTP35_02260).
Dephospho-CoA => CoA. ATP + Dephospho-CoA <=> ADP + CoA (R00130, EC 2.7.1.24). Catalysed by dephospho-CoA kinase: coaE (ABTP35_16705).
GTP => (8S)-3',8-Cyclo-7,8-dihydroguanosine 5'-triphosphate. GTP + S-Adenosyl-L-methionine + Reduced acceptor <=> (8S)-3',8-Cyclo-7,8-dihydroguanosine 5'-triphosphate + 5'-Deoxyadenosine + L-Methionine + Acceptor (R09394, EC 4.1.99.22). Catalysed by GTP 3',8-cyclase: moaA (ABTP35_16385).
Precursor Z => Molybdopterin. Precursor Z + 2 Thiocarboxy-[sulfur-carrier protein] <=> Molybdopterin + 2 Sulfur-carrier protein (R09395, EC 2.8.1.12). Catalysed by molybdopterin synthase catalytic subunit: ABTP35_16395.
3-Aminopropanal => beta-Alanine. 3-Aminopropanal + NAD+ + H2O <=> beta-Alanine + NADH + H+ (R00904, EC 1.2.1.3). Catalysed by aldehyde dehydrogenase (NAD+): ABTP35_15695.
UMP <=> UDP. ATP + UMP <=> ADP + UDP (R00158, EC 2.7.4.22). Catalysed by uridylate kinase: pyrH (ABTP35_09575).
7,8-Dihydroneopterin 3'-triphosphate => 7,8-Dihydroneopterin. 7,8-Dihydroneopterin 3'-triphosphate + 3 H2O <=> 7,8-Dihydroneopterin + 3 Orthophosphate (R04620, EC 3.1.3.1). Catalysed by alkaline phosphatase: ABTP35_06415.
Heme => Heme O. Heme + H2O + trans,trans-Farnesyl diphosphate <=> Heme O + Diphosphate (R07411, EC 2.5.1.141). Catalysed by heme o synthase: cyoE (ABTP35_09980).
GTP => 7,8-Dihydroneopterin 3'-triphosphate. GTP + H2O <=> 7,8-Dihydroneopterin 3'-triphosphate + Formate (R00424, EC 3.5.4.16). Catalysed by GTP cyclohydrolase IA: folE (ABTP35_02780), folE (ABTP35_15235).
Enzyme N6-(dihydrolipoyl)lysine <=> Enzyme N6-(lipoyl)lysine. Enzyme N6-(dihydrolipoyl)lysine + NAD+ <=> Enzyme N6-(lipoyl)lysine + NADH + H+ (R07618, EC 1.8.1.4). Catalysed by dihydrolipoyl dehydrogenase: lpdA (ABTP35_08920), lpdA (ABTP35_12320), lpdA (ABTP35_16285).
L-Methionine => S-Adenosyl-L-methionine. Orthophosphate + Diphosphate + S-Adenosyl-L-methionine <=> ATP + L-Methionine + H2O (R00177, EC 2.5.1.6). Catalysed by S-adenosylmethionine synthetase: metK (ABTP35_10390).

[Modules complete in this genome]
Adenine ribonucleotide biosynthesis, IMP => ADP,ATP (M00049)
Coenzyme A biosynthesis, pantothenate => CoA (M00120)
Heme biosynthesis, plants and bacteria, glutamate => heme (M00121)
Lipoic acid biosynthesis, plants and bacteria, octanoyl-ACP => dihydrolipoyl-E2/H (M00881)
